Pathway: Novobiocin biosynthesis - Methylomonas sp. DH-1
KEGG pathway mdh00401
Organism: Methylomonas sp. DH-1 (Prokaryotes > Bacteria > other Gammaproteobacteria > Methylomonas)
The steps and any description are KEGG's general ones. This genome's genes are matched to them by orthology.
Only part of this genome's gene assignments is listed here.
Class: Metabolism > Biosynthesis of other secondary metabolites

Reactions
* L-Tyrosine <=> 3-(4-Hydroxyphenyl)pyruvate. L-Tyrosine + 2-Oxoglutarate <=> 3-(4-Hydroxyphenyl)pyruvate + L-Glutamate (R00734, EC 2.6.1.1, 2.6.1.9). Catalysed by aspartate aminotransferase: AYM39_10990; histidinol-phosphate aminotransferase: AYM39_00680.
